Pathway: Metabolic pathways - Methylocaldum szegediense (part 6 of 7)
KEGG pathway msze01100
Organism: Methylocaldum szegediense (Prokaryotes > Bacteria > other Gammaproteobacteria > Methylocaldum)
Projected from a reference pathway through KEGG orthologs, so not all of it need apply to this organism.

## Further reactions
- 7-Dehydrodesmosterol <=> 7-Dehydrocholesterol. 7-Dehydrodesmosterol + NADPH + H+ <=> 7-Dehydrocholesterol + NADP+ (R07507, EC 1.3.1.72). Catalysed by Delta24-sterol reductase: MSZNOR_2689.
- 5'-Methylthioadenosine <=> 5'-S-Methyl-5'-thioinosine. 5'-Methylthioadenosine + H2O <=> 5'-S-Methyl-5'-thioinosine + Ammonia (R09660, EC 3.5.4.31). Catalysed by 5-methylthioadenosine/S-adenosylhomocysteine deaminase: mtaD (MSZNOR_4923).
- 5'-S-Methyl-5'-thioinosine <=> S-Methyl-5-thio-D-ribose 1-phosphate. 5'-S-Methyl-5'-thioinosine + Orthophosphate <=> Hypoxanthine + S-Methyl-5-thio-D-ribose 1-phosphate (R09668, EC 2.4.2.44). Catalysed by 5'-methylthioinosine phosphorylase: MSZNOR_0002.
- Lathosterol <=> 5alpha-Cholesta-7,24-dien-3beta-ol. Lathosterol + NADP+ <=> 5alpha-Cholesta-7,24-dien-3beta-ol + NADPH + H+ (R05703, EC 1.3.1.72). Catalysed by Delta24-sterol reductase: MSZNOR_2689.
- (S)-3-Hydroxyisobutyrate <=> (S)-Methylmalonate semialdehyde. (S)-3-Hydroxyisobutyrate + NAD+ <=> (S)-Methylmalonate semialdehyde + NADH + H+ (R05066, EC 1.1.1.31). Catalysed by 3-hydroxyisobutyrate dehydrogenase: MSZNOR_2099.
- (S)-Methylmalonate semialdehyde <=> Methylmalonate. (S)-Methylmalonate semialdehyde + NAD+ + H2O <=> Methylmalonate + NADH + H+ (R03869, EC 1.2.1.3). Catalysed by aldehyde dehydrogenase (NAD+): MSZNOR_0893.
- Phosphatidylcholine <=> Phosphatidate. Phosphatidylcholine + H2O <=> Phosphatidate + Choline (R01310, EC 3.1.4.4). Catalysed by phospholipase D1/2: MSZNOR_3660.
- Phenylpyruvate <=> 2-Hydroxyphenylacetate. Phenylpyruvate + Oxygen <=> 2-Hydroxyphenylacetate + CO2 (R01372, EC 1.13.11.27). Catalysed by 4-hydroxyphenylpyruvate dioxygenase: vllY.
- Phenylpyruvate <=> 2-Hydroxy-3-phenylpropenoate (R01378, EC 5.3.2.1). Catalysed by phenylpyruvate tautomerase: MSZNOR_0006.
- D-Phenylalanine <=> Phenylpyruvate. D-Phenylalanine + 2-Oxoglutarate <=> Phenylpyruvate + D-Glutamate (R01582, EC 2.6.1.21). Catalysed by D-alanine transaminase: dat.
- 3-Fumarylpyruvate <=> Fumarate + Pyruvate. 3-Fumarylpyruvate + H2O <=> Fumarate + Pyruvate (R01085, EC 3.7.1.20). Catalysed by fumarylpyruvate hydrolase: MSZNOR_4713.
- 3-(4-Hydroxyphenyl)pyruvate <=> 2-Hydroxy-3-(4-hydroxyphenyl)propenoate (R03342, EC 5.3.2.1). Catalysed by phenylpyruvate tautomerase: MSZNOR_0006.
- Mandelonitrile <=> Prunasin. Prunasin + H2O <=> Mandelonitrile + D-Glucose (R02558, EC 3.2.1.21). Catalysed by beta-glucosidase: bglA (MSZNOR_4570).
- Prunasin <=> Amygdalin. Prunasin + D-Glucose <=> Amygdalin + H2O (R02985, EC 3.2.1.21). Catalysed by beta-glucosidase: bglA.
- Quercetin <=> Isoquercitrin. Isoquercitrin + H2O <=> Quercetin + beta-D-Glucose (R13065, EC 3.2.1.21). Catalysed by beta-glucosidase: bglA.
- Itaconate <=> Itaconyl-CoA. ATP + Itaconate + CoA <=> ADP + Orthophosphate + Itaconyl-CoA (R02404, EC 6.2.1.5). Catalysed by succinyl-CoA synthetase alpha subunit: sucD; succinyl-CoA synthetase beta subunit: sucC.
- 2-Aminomuconate <=> gamma-Oxalocrotonate. 2-Aminomuconate + H2O <=> gamma-Oxalocrotonate + Ammonia (R03887, EC 3.5.99.5). Catalysed by 2-aminomuconate deaminase: MSZNOR_2870.
- D-Fructose 6-phosphate <=> D-Fructose 1,6-bisphosphate. Diphosphate + D-Fructose 6-phosphate <=> Orthophosphate + D-Fructose 1,6-bisphosphate (R00764, EC 2.7.1.90). Catalysed by ATP-dependent phosphofructokinase / diphosphate-dependent phosphofructokinase: pfp.
- GTP <=> GMP. GTP + H2O <=> GMP + Diphosphate (R00426, EC 3.6.1.9). Catalysed by nucleoside triphosphate diphosphatase: mazG.
- GTP <=> Guanosine 3'-diphosphate 5'-triphosphate. ATP + GTP <=> AMP + Guanosine 3'-diphosphate 5'-triphosphate (R00429, EC 2.7.6.5). Catalysed by GTP pyrophosphokinase: relA (MSZNOR_4980); GTP diphosphokinase / guanosine-3',5'-bis(diphosphate) 3'-diphosphatase: spoT (MSZNOR_1183).
- Guanosine 3'-diphosphate 5'-triphosphate <=> Guanosine 3',5'-bis(diphosphate). Guanosine 3'-diphosphate 5'-triphosphate + H2O <=> Guanosine 3',5'-bis(diphosphate) + Orthophosphate (R03409, EC 3.6.1.11, 3.6.1.40). Catalysed by exopolyphosphatase / guanosine-5'-triphosphate,3'-diphosphate pyrophosphatase: ppx (MSZNOR_4626).
- Guanosine 3',5'-bis(diphosphate) <=> GDP. Guanosine 3',5'-bis(diphosphate) + H2O <=> GDP + Diphosphate (R00336, EC 3.1.7.2). Catalysed by GTP diphosphokinase / guanosine-3',5'-bis(diphosphate) 3'-diphosphatase: spoT.
- GDP <=> GTP. GTP + Pyruvate <=> GDP + Phosphoenolpyruvate (R00430, EC 2.7.1.40). Catalysed by pyruvate kinase: pykA.
- GTP <=> 3',5'-Cyclic GMP. GTP <=> 3',5'-Cyclic GMP + Diphosphate (R00434, EC 4.6.1.1). Catalysed by adenylate cyclase, class 1: MSZNOR_3972.
- Guanine <=> GMP. GMP + Diphosphate <=> Guanine + 5-Phospho-alpha-D-ribose 1-diphosphate (R01229, EC 2.4.2.8). Catalysed by hypoxanthine phosphoribosyltransferase: MSZNOR_0003.
- Xanthine <=> Xanthosine 5'-phosphate. Xanthosine 5'-phosphate + Diphosphate <=> Xanthine + 5-Phospho-alpha-D-ribose 1-diphosphate (R02142, EC 2.4.2.8). Catalysed by hypoxanthine phosphoribosyltransferase: MSZNOR_0003.
- Xanthosine 5'-phosphate <=> Xanthosine. Xanthosine 5'-phosphate + H2O <=> Xanthosine + Orthophosphate (R02719, EC 3.1.3.5). Catalysed by 5'-nucleotidase: MSZNOR_5014; 5'/3'-nucleotidase: umpG.
- GTP <=> dGTP. dGTP + Thioredoxin disulfide + H2O <=> GTP + Thioredoxin (R02020, EC 1.17.4.2). Catalysed by ribonucleoside-triphosphate reductase (thioredoxin): MSZNOR_4385.
- dGTP <=> dGMP. dGTP + H2O <=> dGMP + Diphosphate (R01855, EC 3.6.1.-). Catalysed by XTP/dITP diphosphohydrolase: rdgB (MSZNOR_2758).
- Deoxyguanosine <=> dGMP. dGMP + H2O <=> Deoxyguanosine + Orthophosphate (R01968, EC 3.1.3.5). Catalysed by 5'-nucleotidase: MSZNOR_5014; 5'/3'-nucleotidase: umpG.
- Dihydrofolate <=> Folate. Dihydrofolate + NAD+ <=> Folate + NADH + H+ (R02235, EC 1.5.1.3). Catalysed by dihydrofolate reductase: dhfrIII.
- Folate <=> Tetrahydrofolate. Tetrahydrofolate + 2 NAD+ <=> Folate + 2 NADH + 2 H+ (R00937, EC 1.5.1.3). Catalysed by dihydrofolate reductase: dhfrIII.
- Tetrahydrofolate <=> 10-Formyltetrahydrofolate. L-Methionyl-tRNA + 10-Formyltetrahydrofolate <=> Tetrahydrofolate + N-Formylmethionyl-tRNA (R03940, EC 2.1.2.9). Catalysed by methionyl-tRNA formyltransferase: fmt (MSZNOR_1717).
- Folate <=> Tetrahydrofolate. Tetrahydrofolate + 2 NADP+ <=> Folate + 2 NADPH + 2 H+ (R00940, EC 1.5.1.3). Catalysed by dihydrofolate reductase: dhfrIII.
- Dihydrofolate <=> Folate. Dihydrofolate + NADP+ <=> Folate + NADPH + H+ (R02236, EC 1.5.1.3). Catalysed by dihydrofolate reductase: dhfrIII.
- L-Methionine <=> Methanethiol. O-Acetyl-L-homoserine + Methanethiol <=> L-Methionine + Acetate (R00651, EC 2.5.1.49). Catalysed by O-acetylhomoserine (thiol)-lyase: MSZNOR_3480, MSZNOR_4451.
- Methanethiol <=> Hydrogen sulfide. Methanethiol + Oxygen + H2O <=> Hydrogen sulfide + Formaldehyde + Hydrogen peroxide (R01851, EC 1.8.3.4). Catalysed by methanethiol oxidase: mtoX (MSZNOR_1651).
- Thiosulfate <=> Sulfite. Thiosulfate + Cyanide ion <=> Sulfite + Thiocyanate (R01931, EC 2.8.1.1). Catalysed by thiosulfate/3-mercaptopyruvate sulfurtransferase: sseA.
- P1,P4-Bis(5'-adenosyl)tetraphosphate <=> ADP. P1,P4-Bis(5'-adenosyl)tetraphosphate + H2O <=> 2 ADP (R00125, EC 3.6.1.41). Catalysed by bis(5'-nucleosyl)-tetraphosphatase (symmetrical): apaH (MSZNOR_0672).
- AMP <=> Adenine. AMP + H2O <=> Adenine + D-Ribose 5-phosphate (R00182, EC 3.2.2.4). Catalysed by pyrimidine/purine-5'-nucleotide nucleosidase: ppnN (MSZNOR_2456).
- AMP <=> Adenosine. ATP + Adenosine <=> ADP + AMP (R00185, EC 2.7.1.20). Catalysed by adenosine kinase: MSZNOR_2999.
- Adenosine <=> Adenine. Adenosine + Orthophosphate <=> Adenine + alpha-D-Ribose 1-phosphate (R01561, EC 2.4.2.1). Catalysed by purine-nucleoside/S-methyl-5'-thioadenosine phosphorylase / adenosine deaminase: pgeF.
- AMP <=> Adenine. AMP + Diphosphate <=> Adenine + 5-Phospho-alpha-D-ribose 1-diphosphate (R00190, EC 2.4.2.7). Catalysed by adenine phosphoribosyltransferase: apt (MSZNOR_4587).
- P1,P4-Bis(5'-adenosyl)tetraphosphate <=> ATP. P1,P4-Bis(5'-adenosyl)tetraphosphate + H2O <=> ATP + AMP (R00184, EC 3.6.1.17). Catalysed by bis(5'-nucleosidyl)-tetraphosphatase: MSZNOR_4579.
- ATP <=> AMP. ATP + H2O <=> AMP + Diphosphate (R00087, EC 3.6.1.9). Catalysed by nucleoside triphosphate diphosphatase: mazG.
- ATP <=> 3',5'-Cyclic AMP. ATP <=> 3',5'-Cyclic AMP + Diphosphate (R00089, EC 4.6.1.1). Catalysed by adenylate cyclase, class 1: MSZNOR_3972.
- 3',5'-Cyclic AMP <=> AMP. 3',5'-Cyclic AMP + H2O <=> AMP (R00191, EC 3.1.4.53). Catalysed by 3',5'-cyclic-AMP phosphodiesterase: cpdA (MSZNOR_4586).
- ATP <=> dATP. dATP + Thioredoxin disulfide + H2O <=> ATP + Thioredoxin (R02014, EC 1.17.4.2). Catalysed by ribonucleoside-triphosphate reductase (thioredoxin): MSZNOR_4385.
- dATP <=> dADP. dATP + Pyruvate <=> dADP + Phosphoenolpyruvate (R01138, EC 2.7.1.40). Catalysed by pyruvate kinase: pykA.
- dADP <=> dAMP. ATP + dAMP <=> ADP + dADP (R01547, EC 2.7.4.3). Catalysed by adenylate kinase: adk.
- dAMP <=> Deoxyadenosine. dAMP + H2O <=> Deoxyadenosine + Orthophosphate (R02088, EC 3.1.3.5). Catalysed by 5'-nucleotidase: MSZNOR_5014; 5'/3'-nucleotidase: umpG.
- Dimethyl sulfone <=> Methanesulfonic acid. Dimethyl sulfone + 2 Reduced FMN + 2 Oxygen <=> Methanesulfonic acid + Formaldehyde + 2 FMN + 2 H2O (R10203, EC 1.14.14.35). Catalysed by dimethylsulfone monooxygenase: sfnG (MSZNOR_4987).
- Methanesulfonic acid <=> Sulfite. Methanesulfonic acid + NADH + H+ + Oxygen <=> Formaldehyde + NAD+ + Sulfite + H2O (R09513, EC 1.14.13.111). Catalysed by toluene monooxygenase system ferredoxin subunit: MSZNOR_4676.
- Methanesulfonic acid <=> Sulfite. Methanesulfonic acid + Reduced FMN + Oxygen <=> FMN + Sulfite + H2O + Formaldehyde (R10206, EC 1.14.14.34, 1.14.14.5). Catalysed by FMN reductase: sfnF (MSZNOR_3326), sfnE (MSZNOR_4990); alkanesulfonate monooxygenase: MSZNOR_0207, ssuD (MSZNOR_3310).
- Cob(I)yrinate a,c diamide <=> Adenosyl cobyrinate a,c diamide. Cob(I)yrinate a,c diamide + ATP <=> Adenosyl cobyrinate a,c diamide + Triphosphate (R05220, EC 2.5.1.17). Catalysed by cob(I)alamin adenosyltransferase: cobO; cob(I)alamin adenosyltransferase: cobO.
- 1-(5'-Phosphoribosyl)-5-amino-4-imidazolecarboxamide <=> 5-Amino-4-imidazolecarboxyamide. 1-(5'-Phosphoribosyl)-5-amino-4-imidazolecarboxamide + Diphosphate <=> 5-Amino-4-imidazolecarboxyamide + 5-Phospho-alpha-D-ribose 1-diphosphate (R04378, EC 2.4.2.7). Catalysed by adenine phosphoribosyltransferase: apt.
- IMP <=> Hypoxanthine. IMP + Diphosphate <=> Hypoxanthine + 5-Phospho-alpha-D-ribose 1-diphosphate (R01132, EC 2.4.2.8). Catalysed by hypoxanthine phosphoribosyltransferase: MSZNOR_0003.
- Dimethylallyl diphosphate <=> tRNA containing 6-isopentenyladenosine. Dimethylallyl diphosphate + tRNA adenine <=> Diphosphate + tRNA containing 6-isopentenyladenosine (R01122, EC 2.5.1.75). Catalysed by tRNA dimethylallyltransferase: miaA (MSZNOR_1913).
- D-Fructose <=> D-Fructose 6-phosphate. ATP + D-Fructose <=> ADP + D-Fructose 6-phosphate (R00760, EC 2.7.1.4). Catalysed by fructokinase: MSZNOR_0275.
- D-Fructose 1-phosphate <=> Glycerone phosphate. D-Fructose 1-phosphate <=> Glycerone phosphate + D-Glyceraldehyde (R02568, EC 4.1.2.13). Catalysed by fructose-bisphosphate aldolase, class I: MSZNOR_3238; fructose-bisphosphate aldolase, class II: fba, MSZNOR_0835.
- beta-D-Glucose <=> beta-D-Glucose 6-phosphate. ATP + beta-D-Glucose <=> ADP + beta-D-Glucose 6-phosphate (R01600, EC 2.7.1.2). Catalysed by glucokinase: glk.
- CTP <=> CMP. CTP + H2O <=> CMP + Diphosphate (R00515, EC 3.6.1.9, 3.6.1.-). Catalysed by nucleoside triphosphate diphosphatase: mazG; nucleoside triphosphate pyrophosphatase: yhdE (MSZNOR_0073).
- CMP <=> Cytosine. CMP + H2O <=> Cytosine + D-Ribose 5-phosphate (R00510, EC 3.2.2.10). Catalysed by pyrimidine/purine-5'-nucleotide nucleosidase: ppnN.
- CMP <=> Cytidine. CMP + H2O <=> Cytidine + Orthophosphate (R00511, EC 3.1.3.5). Catalysed by 5'-nucleotidase: MSZNOR_5014; 5'/3'-nucleotidase: umpG.
- CDP <=> CMP. ATP + CMP <=> ADP + CDP (R00512, EC 2.7.4.25). Catalysed by CMP/dCMP kinase: cmk (MSZNOR_3540).
- CTP <=> dCTP. dCTP + Thioredoxin disulfide + H2O <=> CTP + Thioredoxin (R02022, EC 1.17.4.2). Catalysed by ribonucleoside-triphosphate reductase (thioredoxin): MSZNOR_4385.
- dCTP <=> dUTP. dCTP + H2O <=> dUTP + Ammonia (R02325, EC 3.5.4.13). Catalysed by dCTP deaminase: dcd (MSZNOR_1647).
- dUTP <=> UTP. dUTP + Thioredoxin disulfide + H2O <=> UTP + Thioredoxin (R02023, EC 1.17.4.2). Catalysed by ribonucleoside-triphosphate reductase (thioredoxin): MSZNOR_4385.
- dUDP <=> dUMP. ATP + dUMP <=> ADP + dUDP (R02098, EC 2.7.4.9). Catalysed by dTMP kinase: tmk.
- Glutaconyl-1-CoA <=> Crotonoyl-CoA. Glutaconyl-1-CoA <=> Crotonoyl-CoA + CO2 (R03028, EC 1.3.8.6, 7.2.4.5). Catalysed by carboxybiotin decarboxylase: oadB.
- D-Lysine <=> 6-Amino-2-oxohexanoate. D-Lysine + 2-Oxo acid <=> 6-Amino-2-oxohexanoate + D-Amino acid (R02851, EC 2.6.1.21). Catalysed by D-alanine transaminase: dat.
- L-Serine <=> 5,10-Methylenetetrahydromethanopterin. L-Serine + 5,6,7,8-Tetrahydromethanopterin <=> 5,10-Methylenetetrahydromethanopterin + Glycine + H2O (R09099, EC 2.1.2.1). Catalysed by glycine hydroxymethyltransferase: glyA.
- N-Acetyl-D-glucosamine <=> N-Acetyl-alpha-D-glucosamine 1-phosphate. N-Acetyl-D-glucosamine + ATP <=> N-Acetyl-alpha-D-glucosamine 1-phosphate + ADP (R08968, EC 2.7.1.162, 2.7.1.-). Catalysed by N-acetylmuramate 1-kinase: amgK.
- Chitobiose <=> N-Acetyl-D-glucosamine. Chitobiose + H2O <=> 2 N-Acetyl-D-glucosamine (R00022, EC 3.2.1.52). Catalysed by beta-N-acetylhexosaminidase: nagZ (MSZNOR_0004).
- Uroporphyrinogen I <=> Coproporphyrinogen I. Uroporphyrinogen I <=> Coproporphyrinogen I + 4 CO2 (R04972, EC 4.1.1.37). Catalysed by uroporphyrinogen decarboxylase: hemE.
- Heme <=> Heme O. Heme + H2O + trans,trans-Farnesyl diphosphate <=> Heme O + Diphosphate (R07411, EC 2.5.1.141). Catalysed by heme o synthase: cyoE (MSZNOR_2238).
- Heme O <=> Heme A. Heme O + H2O + 2 Acceptor <=> Heme A + 2 Reduced acceptor (R07412, EC 1.17.99.9). Catalysed by heme a synthase: MSZNOR_3857.
- Hydroxyproline <=> L-1-Pyrroline-3-hydroxy-5-carboxylate. Hydroxyproline + NAD+ <=> L-1-Pyrroline-3-hydroxy-5-carboxylate + NADH + H+ (R03291, EC 1.5.1.2). Catalysed by pyrroline-5-carboxylate reductase: proC.
- Hydroxyproline <=> L-1-Pyrroline-3-hydroxy-5-carboxylate. Hydroxyproline + NADP+ <=> L-1-Pyrroline-3-hydroxy-5-carboxylate + NADPH + H+ (R03293, EC 1.5.1.2). Catalysed by pyrroline-5-carboxylate reductase: proC.
- alpha-D-Ribose 1-phosphate <=> D-Ribose 5-phosphate (R01057, EC 5.4.2.2). Catalysed by phosphoglucomutase: pgm.
- UMP <=> UTP. UTP + H2O <=> UMP + Diphosphate (R00662, EC 3.6.1.9, 3.6.1.-). Catalysed by nucleoside triphosphate diphosphatase: mazG; nucleoside triphosphate pyrophosphatase: yhdE.
- UMP <=> Uridine. UMP + H2O <=> Uridine + Orthophosphate (R00963, EC 3.1.3.5). Catalysed by 5'-nucleotidase: MSZNOR_5014; 5'/3'-nucleotidase: umpG.
- UMP <=> Uracil. UMP + Diphosphate <=> Uracil + 5-Phospho-alpha-D-ribose 1-diphosphate (R00966, EC 2.4.2.9). Catalysed by pyrimidine operon attenuation protein / uracil phosphoribosyltransferase: pyrR (MSZNOR_3076).
- UMP <=> Uracil. UMP + H2O <=> Uracil + D-Ribose 5-phosphate (R12955, EC 3.2.2.10). Catalysed by pyrimidine/purine-5'-nucleotide nucleosidase: ppnN.
- Thiamin diphosphate <=> Thiamin monophosphate. Thiamin diphosphate + H2O <=> Thiamin monophosphate + Orthophosphate (R00615, EC 3.6.1.-). Catalysed by ribosome biogenesis GTPase / thiamine phosphate phosphatase: rsgA.
- Thiamin diphosphate <=> Thiamin triphosphate. Thiamin diphosphate + ADP <=> Thiamin triphosphate + AMP (R11319, EC 2.7.4.3). Catalysed by adenylate kinase: adk.
- Inositol 1-phosphate <=> myo-Inositol. Inositol 1-phosphate + H2O <=> myo-Inositol + Orthophosphate (R01185, EC 3.1.3.25). Catalysed by myo-inositol-1(or 4)-monophosphatase: MSZNOR_1334, suhB.
- Triacylated phosphatidyl-myo-inositol monomannoside <=> Triacylated phosphatidyl-myo-inositol dimannoside. GDP-D-mannose + Triacylated phosphatidyl-myo-inositol monomannoside <=> GDP + Triacylated phosphatidyl-myo-inositol dimannoside (R12041, EC 2.4.1.346). Catalysed by phosphatidyl-myo-inositol dimannoside synthase: MSZNOR_2176.
- Phosphatidyl-myo-inositol monomannoside <=> Phosphatidyl-myo-inositol dimannoside. GDP-D-mannose + Phosphatidyl-myo-inositol monomannoside <=> GDP + Phosphatidyl-myo-inositol dimannoside (R12040, EC 2.4.1.346). Catalysed by phosphatidyl-myo-inositol dimannoside synthase: MSZNOR_2176.
- Menaquinone <=> Menaquinol. Menaquinone + H+ + NADH <=> Menaquinol + NAD+ (R02964, EC 1.6.5.2). Catalysed by NAD(P)H dehydrogenase (quinone): MSZNOR_4495.
- 4-Hydroxybenzaldehyde <=> 4-Cresol. 4-Cresol + 4 Oxidized azurin + H2O <=> 4-Hydroxybenzaldehyde + 4 Reduced azurin + 4 H+ (R02675, EC 1.17.9.1). Catalysed by 4-cresol dehydrogenase (hydroxylating) flavoprotein subunit: pchF (MSZNOR_2507).
- 2-Polyprenyl-6-methoxyphenol <=> 2-Polyprenyl-6-methoxy-1,4-benzoquinone. 2-Polyprenyl-6-methoxyphenol + Oxygen <=> 2-Polyprenyl-6-methoxy-1,4-benzoquinone + H2O (R08773, EC 1.14.13.-). Catalysed by 2-octaprenyl-6-methoxyphenol hydroxylase: ubiH.
- 2-Polyprenyl-6-methoxy-1,4-benzoquinone <=> 2-Polyprenyl-3-methyl-6-methoxy-1,4-benzoquinone. 2-Polyprenyl-6-methoxy-1,4-benzoquinone + S-Adenosyl-L-methionine <=> 2-Polyprenyl-3-methyl-6-methoxy-1,4-benzoquinone + S-Adenosyl-L-homocysteine (R08774). Catalysed by demethylmenaquinone methyltransferase / 2-methoxy-6-polyprenyl-1,4-benzoquinol methylase: ubiE, MSZNOR_2085.
- 2-Polyprenyl-3-methyl-6-methoxy-1,4-benzoquinone <=> 2-Polyprenyl-3-methyl-5-hydroxy-6-methoxy-1,4-benzoquinone. 2-Polyprenyl-3-methyl-6-methoxy-1,4-benzoquinone + Reduced acceptor + Oxygen <=> 2-Polyprenyl-3-methyl-5-hydroxy-6-methoxy-1,4-benzoquinone + Acceptor + H2O (R08775, EC 1.14.13.-). Catalysed by 3-demethoxyubiquinol 3-hydroxylase: ubiF.
- Links Ubiquinol and Ubiquinone. 2 Ubiquinol + Oxygen + 4 H+ <=> 2 Ubiquinone + 2 H2O + 4 H+ (R11325, EC 7.1.1.7). Catalysed by cytochrome bd ubiquinol oxidase subunit I: MSZNOR_1571; cytochrome bd ubiquinol oxidase subunit II: MSZNOR_1572.
- Carboxynorspermidine <=> Norspermidine. Carboxynorspermidine <=> Norspermidine + CO2 (R09082, EC 4.1.1.96). Catalysed by carboxynorspermidine decarboxylase: MSZNOR_2815.
- meso-2,6-Diaminoheptanedioate <=> UDP-N-acetylmuramoyl-L-alanyl-gamma-D-glutamyl-meso-2,6-diaminopimelate. ATP + UDP-N-acetylmuramoyl-L-alanyl-D-glutamate + meso-2,6-Diaminoheptanedioate <=> ADP + Orthophosphate + UDP-N-acetylmuramoyl-L-alanyl-gamma-D-glutamyl-meso-2,6-diaminopimelate (R02788, EC 6.3.2.13). Catalysed by UDP-N-acetylmuramoyl-L-alanyl-D-glutamate--2,6-diaminopimelate ligase: murE (MSZNOR_4236).
- UDP-N-acetylmuramoyl-L-alanyl-gamma-D-glutamyl-meso-2,6-diaminopimelate <=> UDP-N-acetylmuramoyl-L-alanyl-D-glutamyl-6-carboxy-L-lysyl-D-alanyl-D-alanine. ATP + UDP-N-acetylmuramoyl-L-alanyl-gamma-D-glutamyl-meso-2,6-diaminopimelate + D-Alanyl-D-alanine <=> ADP + Orthophosphate + UDP-N-acetylmuramoyl-L-alanyl-D-glutamyl-6-carboxy-L-lysyl-D-alanyl-D-alanine (R04617, EC 6.3.2.10). Catalysed by UDP-N-acetylmuramoyl-tripeptide--D-alanyl-D-alanine ligase: murF (MSZNOR_4237).
- UDP-N-acetylmuramoyl-L-alanyl-D-glutamyl-6-carboxy-L-lysyl-D-alanyl-D-alanine <=> Undecaprenyl-diphospho-N-acetylmuramoyl-L-alanyl-D-glutamyl-meso-2,6-diaminopimeloyl-D-alanyl-D-alanine. UDP-N-acetylmuramoyl-L-alanyl-D-glutamyl-6-carboxy-L-lysyl-D-alanyl-D-alanine + di-trans,poly-cis-Undecaprenyl phosphate <=> UMP + Undecaprenyl-diphospho-N-acetylmuramoyl-L-alanyl-D-glutamyl-meso-2,6-diaminopimeloyl-D-alanyl-D-alanine (R05630, EC 2.7.8.13). Catalysed by phospho-N-acetylmuramoyl-pentapeptide-transferase: mraY (MSZNOR_4238).
- Undecaprenyl-diphospho-N-acetylmuramoyl-L-alanyl-D-glutamyl-meso-2,6-diaminopimeloyl-D-alanyl-D-alanine <=> Undecaprenyl-diphospho-N-acetylmuramoyl-(N-acetylglucosamine)-L-alanyl-D-glutamyl-meso-2,6-diaminopimeloyl-D-alanyl-D-alanine. Undecaprenyl-diphospho-N-acetylmuramoyl-L-alanyl-D-glutamyl-meso-2,6-diaminopimeloyl-D-alanyl-D-alanine + UDP-N-acetyl-alpha-D-glucosamine <=> Undecaprenyl-diphospho-N-acetylmuramoyl-(N-acetylglucosamine)-L-alanyl-D-glutamyl-meso-2,6-diaminopimeloyl-D-alanyl-D-alanine + UDP (R05032, EC 2.4.1.227). Catalysed by UDP-N-acetylglucosamine--N-acetylmuramyl-(pentapeptide) pyrophosphoryl-undecaprenol N-acetylglucosamine transferase: murG (MSZNOR_4241).
- UDP-glucose <=> D-Glucose 1-phosphate. UDP-glucose + H2O <=> UMP + D-Glucose 1-phosphate (R00287, EC 3.6.1.9). Catalysed by nucleoside triphosphate diphosphatase: mazG.
- D-Glucose + ADP-glucose <=> alpha,alpha-Trehalose. ADP-glucose + D-Glucose <=> alpha,alpha-Trehalose + ADP (R08946, EC 2.4.1.245). Catalysed by trehalose synthase: treT (MSZNOR_3780).
- alpha,alpha-Trehalose <=> D-Glucose. alpha,alpha-Trehalose + Orthophosphate <=> D-Glucose + beta-D-Glucose 1-phosphate (R02727, EC 2.4.1.64). Catalysed by alpha,alpha-trehalose phosphorylase: treP (MSZNOR_1788).
- UDP-glucose <=> Sucrose. UDP-glucose + D-Fructose <=> UDP + Sucrose (R00806, EC 2.4.1.13). Catalysed by sucrose synthase: ss (MSZNOR_0282).
- Cellobiose <=> D-Glucose. Cellobiose + H2O <=> 2 D-Glucose (R00306, EC 3.2.1.21). Catalysed by beta-glucosidase: bglA.
- Cellodextrin <=> Cellobiose. Cellodextrin + (n-2) H2O <=> (n-2) D-Glucose + Cellobiose (R02887, EC 3.2.1.21). Catalysed by beta-glucosidase: bglA.
- beta-D-Glucoside <=> D-Glucose. beta-D-Glucoside + H2O <=> D-Glucose + ROH (R03527, EC 3.2.1.21). Catalysed by beta-glucosidase: bglA.
- UDP-glucose <=> alpha,alpha-Trehalose. UDP-glucose + D-Glucose <=> alpha,alpha-Trehalose + UDP (R11306, EC 2.4.1.245). Catalysed by trehalose synthase: treT.
- D-Glucuronolactone <=> D-Glucarate. D-Glucuronolactone + NAD+ + 2 H2O <=> D-Glucarate + NADH + H+ (R02957, EC 1.2.1.3). Catalysed by aldehyde dehydrogenase (NAD+): MSZNOR_0893.
- Indole-3-acetaldehyde <=> Indole-3-acetate. Indole-3-acetaldehyde + NAD+ + H2O <=> Indole-3-acetate + NADH + H+ (R02678, EC 1.2.1.3). Catalysed by aldehyde dehydrogenase (NAD+): MSZNOR_0893.
- L-Formylkynurenine <=> Formylanthranilate. L-Formylkynurenine + H2O <=> Formylanthranilate + L-Alanine (R03936, EC 3.7.1.3). Catalysed by kynureninase: kynU.
- Anthranilate <=> L-Kynurenine. L-Kynurenine + H2O <=> Anthranilate + L-Alanine (R00987, EC 3.7.1.3). Catalysed by kynureninase: kynU.
- Nicotinate D-ribonucleotide <=> Nicotinate. Nicotinate D-ribonucleotide + Diphosphate + ADP + Orthophosphate <=> Nicotinate + 5-Phospho-alpha-D-ribose 1-diphosphate + ATP + H2O + H+ (R01724, EC 6.3.4.21). Catalysed by nicotinate phosphoribosyltransferase: pncB (MSZNOR_1736), pncB (MSZNOR_4366).
- Nicotinate <=> Nicotinamide. Nicotinamide + H2O <=> Nicotinate + Ammonia (R01268, EC 3.5.1.19). Catalysed by nicotinamidase/pyrazinamidase: MSZNOR_1737, pncA (MSZNOR_3891).
- Nicotinate D-ribonucleotide <=> Deamino-NAD+. Deamino-NAD+ + H2O <=> AMP + Nicotinate D-ribonucleotide (R03004, EC 3.6.1.9). Catalysed by nucleoside triphosphate diphosphatase: mazG.
- Nicotinate D-ribonucleotide <=> Nicotinate D-ribonucleoside. Nicotinate D-ribonucleotide + H2O <=> Nicotinate D-ribonucleoside + Orthophosphate (R03346, EC 3.1.3.5). Catalysed by 5'-nucleotidase: MSZNOR_5014; 5'/3'-nucleotidase: umpG.
- NAD+ <=> NADP+. ATP + NAD+ <=> ADP + NADP+ (R00104, EC 2.7.1.23). Catalysed by NAD+ kinase: nadK (MSZNOR_3554).
- NAD+ <=> NADP+. NADPH + NAD+ + H+ <=> NADP+ + NADH + H+ (R13176, EC 7.1.1.1). Catalysed by proton-translocating NAD(P)+ transhydrogenase subunit alpha: pntA (MSZNOR_0800); proton-translocating NAD(P)+ transhydrogenase subunit beta: pntB (MSZNOR_0801).
- dGDP <=> dGTP. dGTP + Pyruvate <=> dGDP + Phosphoenolpyruvate (R01858, EC 2.7.1.40). Catalysed by pyruvate kinase: pykA.
- dGDP <=> dGMP. ATP + dGMP <=> ADP + dGDP (R02090, EC 2.7.4.8). Catalysed by guanylate kinase: gmk.
- dCDP <=> dCMP. ATP + dCMP <=> ADP + dCDP (R01665, EC 2.7.4.25). Catalysed by CMP/dCMP kinase: cmk.
- L-Alanine <=> Pyruvate. L-Alanine + NAD+ + H2O <=> Pyruvate + Ammonia + NADH + H+ (R00396, EC 1.4.1.1). Catalysed by alanine dehydrogenase: ald (MSZNOR_3614).
- L-Alanine <=> D-Alanine (R00401, EC 5.1.1.1). Catalysed by alanine racemase: alr (MSZNOR_0508).
- Formylmethanofuran <=> Formate. Formylmethanofuran + H2O <=> Formate + Methanofuran (R08060, EC 1.2.7.12). Catalysed by formylmethanofuran dehydrogenase subunit A: fhcA; formylmethanofuran dehydrogenase subunit C: fhcC.
- Formate <=> CO2. Formate + NAD+ <=> H+ + CO2 + NADH (R00519, EC 1.17.1.9). Catalysed by formate dehydrogenase: MSZNOR_2341; formate dehydrogenase major subunit: MSZNOR_0095, MSZNOR_4606; formate dehydrogenase iron-sulfur subunit: fdnH (MSZNOR_0094), MSZNOR_4605; formate dehydrogenase subunit delta: MSZNOR_4608; formate dehydrogenase subunit gamma: fdoI (MSZNOR_0093), MSZNOR_4604.
- 5,10-Methenyltetrahydromethanopterin <=> 5,10-Methylenetetrahydromethanopterin. 5,10-Methylenetetrahydromethanopterin + NADP+ <=> 5,10-Methenyltetrahydromethanopterin + NADPH (R08059, EC 1.5.1.-). Catalysed by methylenetetrahydrofolate/methylenetetrahydromethanopterin dehydrogenase (NADP+): mtdA; methylene-tetrahydromethanopterin dehydrogenase: mtdB (MSZNOR_4106), mtdB (MSZNOR_4109).
- D-Arginine <=> 5-Guanidino-2-oxopentanoate. D-Arginine + 2-Oxo acid <=> 5-Guanidino-2-oxopentanoate + D-Amino acid (R02924, EC 2.6.1.21). Catalysed by D-alanine transaminase: dat.
- Indole <=> L-Tryptophan. L-Serine + Indole <=> L-Tryptophan + H2O (R00674, EC 4.2.1.20). Catalysed by tryptophan synthase alpha chain: trpA; tryptophan synthase beta chain: trpB.
- D-Gluconic acid <=> 6-Phospho-D-gluconate. ATP + D-Gluconic acid <=> ADP + 6-Phospho-D-gluconate (R01737, EC 2.7.1.12). Catalysed by gluconokinase: MSZNOR_3168.
- Thymine <=> Thymidine. Thymidine + Orthophosphate <=> Thymine + 2-Deoxy-D-ribose 1-phosphate (R01570, EC 2.4.2.4). Catalysed by thymidine phosphorylase: MSZNOR_2109.
- dTTP <=> dTMP. dTTP + H2O <=> dTMP + Diphosphate (R11323, EC 3.6.1.9, 3.6.1.-). Catalysed by nucleoside triphosphate diphosphatase: mazG; nucleoside triphosphate pyrophosphatase: yhdE.
- dTMP <=> Thymine. dTMP + H2O <=> Thymine + 2-Deoxy-D-ribose 1-phosphate (R12956, EC 3.2.2.10). Catalysed by pyrimidine/purine-5'-nucleotide nucleosidase: ppnN.
- Thymidine <=> dTMP. dTMP + H2O <=> Thymidine + Orthophosphate (R01569, EC 3.1.3.5). Catalysed by 5'-nucleotidase: MSZNOR_5014; 5'/3'-nucleotidase: umpG.
- Toluene <=> 4-Cresol. Toluene + NADH + H+ + Oxygen <=> 4-Cresol + NAD+ + H2O (R05666, EC 1.14.13.236). Catalysed by toluene monooxygenase system ferredoxin subunit: MSZNOR_4676.
- 7,8-Diaminononanoate <=> 8-Amino-7-(carboxyamino)nonanoate. 7,8-Diaminononanoate + CO2 <=> 8-Amino-7-(carboxyamino)nonanoate (R12933, EC 6.3.3.3). Catalysed by dethiobiotin synthetase: bioD.
- 3-Hydroxypimeloyl-CoA <=> 3-Oxopimeloyl-CoA. 3-Hydroxypimeloyl-CoA + NAD+ <=> 3-Oxopimeloyl-CoA + NADH + H+ (R05305, EC 1.1.1.35). Catalysed by 3-hydroxyacyl-CoA dehydrogenase: MSZNOR_3456.
- 3-Oxopimeloyl-CoA <=> Glutaryl-CoA. 3-Oxopimeloyl-CoA + CoA <=> Glutaryl-CoA + Acetyl-CoA (R05586, EC 2.3.1.16). Catalysed by acetyl-CoA acyltransferase: fadA.
- Biotin <=> Biotinyl-5'-AMP. ATP + Biotin <=> Diphosphate + Biotinyl-5'-AMP (R01074, EC 6.3.4.15). Catalysed by BirA family transcriptional regulator, biotin operon repressor / biotin---[acetyl-CoA-carboxylase] ligase: birA (MSZNOR_3854).
- Biotinyl-5'-AMP <=> Holo-[carboxylase]. Biotinyl-5'-AMP + Apo-[carboxylase] <=> AMP + Holo-[carboxylase] (R05145, EC 6.3.4.15). Catalysed by BirA family transcriptional regulator, biotin operon repressor / biotin---[acetyl-CoA-carboxylase] ligase: birA.
- Urea <=> Urea-1-carboxylate. ATP + Urea + HCO3- <=> ADP + Orthophosphate + Urea-1-carboxylate (R00774, EC 6.3.4.6). Catalysed by urea/guanidine carboxylase: MSZNOR_3444.
- Urea-1-carboxylate <=> CO2. Urea-1-carboxylate + H2O <=> 2 CO2 + 2 Ammonia (R00005, EC 3.5.1.54). Catalysed by allophanate hydrolase: atzF (MSZNOR_3443).
- Urea <=> HCO3-. Urea + 2 H2O <=> HCO3- + 2 Ammonia (R13420, EC 3.5.1.5). Catalysed by urease subunit alpha: ureC (MSZNOR_3733); urease subunit beta: ureB (MSZNOR_3732); urease subunit gamma: ureA (MSZNOR_3731).
- HCO3- <=> CO2. HCO3- + H+ <=> CO2 + H2O (R10092, EC 4.2.1.1). Catalysed by carbonic anhydrase: can (MSZNOR_0519), mtcA (MSZNOR_2756), can (MSZNOR_4650).
- alpha-Maltose 1-phosphate <=> Amylose. alpha-Maltose 1-phosphate + Amylose(n) <=> Orthophosphate + Amylose(n+2) (R09994, EC 2.4.99.16). Catalysed by starch synthase (maltosyl-transferring): MSZNOR_4105.
- Maltose <=> D-Glucose. Amylose + n D-Glucose <=> n Maltose (R05196, EC 2.4.1.25). Catalysed by 4-alpha-glucanotransferase: malQ, MSZNOR_3778; 4-alpha-glucanotransferase: MSZNOR_1850.
- S-Adenosyl-L-homocysteine <=> S-Inosyl-L-homocysteine. S-Adenosyl-L-homocysteine + H2O <=> S-Inosyl-L-homocysteine + Ammonia (R00193, EC 3.5.4.28). Catalysed by 5-methylthioadenosine/S-adenosylhomocysteine deaminase: mtaD.
- 7,8-Dihydrobiopterin <=> Biopterin. 7,8-Dihydrobiopterin + NADP+ <=> Biopterin + NADPH + H+ (R12644, EC 1.5.1.33). Catalysed by pteridine reductase: MSZNOR_4289.
- Tetrahydrobiopterin <=> Biopterin. Tetrahydrobiopterin + 2 NADP+ <=> Biopterin + 2 NADPH + 2 H+ (R01812, EC 1.5.1.33). Catalysed by pteridine reductase: MSZNOR_4289.
- 4a-Hydroxytetrahydrobiopterin <=> Dihydrobiopterin. 4a-Hydroxytetrahydrobiopterin <=> Dihydrobiopterin + H2O (R04734, EC 4.2.1.96). Catalysed by 4a-hydroxytetrahydrobiopterin dehydratase: MSZNOR_4378.
- Tetrahydrobiopterin <=> 7,8-Dihydrobiopterin. Tetrahydrobiopterin + NADP+ <=> 7,8-Dihydrobiopterin + NADPH + H+ (R11765, EC 1.5.1.3, 1.5.1.33). Catalysed by dihydrofolate reductase: dhfrIII; pteridine reductase: MSZNOR_4289.
- O-Acetyl-L-serine <=> S-Sulfo-L-cysteine. O-Acetyl-L-serine + Thiosulfate <=> S-Sulfo-L-cysteine + Acetate (R03132, EC 2.5.1.144). Catalysed by S-sulfo-L-cysteine synthase (O-acetyl-L-serine-dependent): cysM (MSZNOR_4937).
- Naringenin <=> Naringenin 7-O-beta-D-glucoside. Naringenin 7-O-beta-D-glucoside + H2O <=> Naringenin + beta-D-Glucose (R13081, EC 3.2.1.21). Catalysed by beta-glucosidase: bglA.
- (S)-4-Hydroxymandelonitrile <=> Dhurrin. Dhurrin + H2O <=> (S)-4-Hydroxymandelonitrile + beta-D-Glucose (R10035, EC 3.2.1.21). Catalysed by beta-glucosidase: bglA.
- Galactosylceramide <=> Sulfatide. Sulfatide + H2O <=> Galactosylceramide + Sulfate (R04856, EC 3.1.6.1). Catalysed by arylsulfatase: MSZNOR_0245.
- Reduced FMN <=> FMN. Reduced FMN + NADP+ <=> FMN + NADPH + H+ (R05706, EC 1.5.1.38). Catalysed by FMN reductase: sfnF, sfnE.
- Reduced FMN <=> Dimethylbenzimidazole. Reduced FMN + Oxygen <=> Dimethylbenzimidazole + D-Erythrose 4-phosphate + H2O (R09083, EC 1.13.11.79). Catalysed by 5,6-dimethylbenzimidazole synthase: bluB (MSZNOR_1429).
- Reduced FMN <=> Prenylated FMNH2. Dimethylallyl phosphate + Reduced FMN <=> Prenylated FMNH2 + Orthophosphate (R11225, EC 2.5.1.129). Catalysed by flavin prenyltransferase: ubiX.
- 5,6,7,8-Tetrahydromethanopterin + Formaldehyde <=> 5,10-Methylenetetrahydromethanopterin. 5,6,7,8-Tetrahydromethanopterin + Formaldehyde <=> 5,10-Methylenetetrahydromethanopterin + H2O (R08058, EC 4.2.1.147). Catalysed by 5,6,7,8-tetrahydromethanopterin hydro-lyase: MSZNOR_0395, fae (MSZNOR_2586), fae (MSZNOR_2914), fae (MSZNOR_3334).
